One subsystem of Path2Models BMID000000142766, a genome-scale metabolic model of Pseudomonas fluorescens A506: 7 reactions and 8 genes.
The model assigns no subsystems; reactions are grouped by the KEGG pathway of their KEGG reaction, so a group may be only a fragment of its pathway. Arrows are two-way because the pipeline did not curate directions.

1. alpha-D-Glucose 1-phosphate 1,6-phosphomutase, EC 5.4.2.10, 5.4.2.2, 5.4.2.5, 5.4.2.6, 5.4.2.8
   alpha-D-glucose 6-phosphate(2-) <-> alpha-D-glucose 1-phosphate(2-)  (intracellular)
   Genes: PflA506_2605 or PflA506_5268
   KEGG R00959

2. UTP:alpha-D-glucose-1-phosphate uridylyltransferase, EC 2.7.7.9
   H(+) + diphosphate(3-) + UDP-D-glucose(2-) <-> H(+) + UTP (3-) + alpha-D-glucose 1-phosphate(2-)  (intracellular)
   Genes: PflA506_2739
   KEGG R00289

3. ATP:alpha-D-glucose 6-phosphotransferase, EC 2.7.1.1, 2.7.1.2
   H(+) + alpha-D-glucose 6-phosphate(2-) + ADP <-> ATP + alpha-D-glucose  (intracellular)
   Genes: PflA506_4272 or PflA506_4592
   KEGG R01786

4. alpha-D-Glucose 6-phosphate phosphohydrolase, EC 3.1.3.9
   H2O + alpha-D-glucose 6-phosphate(2-) <-> phosphate + alpha-D-glucose  (intracellular)
   Genes: PflA506_4272 or PflA506_4592
   KEGG R01788

5. 2-dehydro-3-deoxy-D-galactonate-6-phosphate D-glyceraldehyde-3-phosphate-lyase (pyruvate-forming), EC 4.1.2.21
   pyruvate + D-glyceraldehyde 3-phosphate <-> 6-phosphonato-2-dehydro-3-deoxy-D-galactate(3-)  (intracellular)
   Genes: PflA506_0030
   KEGG R01064

6. ATP:2-dehydro-3-deoxy-galactonokinase, EC 2.7.1.58
   H(+) + ADP + 6-phosphonato-2-dehydro-3-deoxy-D-galactate(3-) <-> 2-dehydro-3-deoxy-D-galactonate + ATP  (intracellular)
   Genes: PflA506_0029
   KEGG R03387

7. D-Galactonate hydro-lyase, EC 4.2.1.6
   D-galactonate <-> 2-dehydro-3-deoxy-D-galactonate + H2O  (intracellular)
   Genes: PflA506_0031
   KEGG R03033

Subsystem: Galactose metabolism